Pathway: Biosynthesis of secondary metabolites - Neisseria meningitidis alpha14 (cnl strain) (part 1 of 2)
KEGG pathway nmi01110
Organism: Neisseria meningitidis alpha14 (cnl strain) (Prokaryotes > Bacteria > Betaproteobacteria > Neisseria)
The steps and any description are KEGG's general ones. This genome's genes are matched to them by orthology.
Class: Pathway map

[Valine/isoleucine biosynthesis, pyruvate => valine / 2-oxobutanoate => isoleucine (module M00019, complete in this genome)]
1. Pyruvate <=> (S)-2-Acetolactate. (S)-2-Acetolactate + CO2 <=> 2 Pyruvate (R00226, EC 2.2.1.6). Catalysed by acetolactate synthase I/II/III large subunit: ilvI (NMO_1388); acetolactate synthase I/III small subunit: ilvH (NMO_1387).
2. (S)-2-Acetolactate <=> 3-Hydroxy-3-methyl-2-oxobutanoic acid (R05071, EC 1.1.1.86). Catalysed by ketol-acid reductoisomerase: ilvC (NMO_1385).
3. 3-Hydroxy-3-methyl-2-oxobutanoic acid <=> (R)-2,3-Dihydroxy-3-methylbutanoate. (R)-2,3-Dihydroxy-3-methylbutanoate + NADP+ <=> 3-Hydroxy-3-methyl-2-oxobutanoic acid + NADPH + H+ (R04440, EC 1.1.1.86). Catalysed by ketol-acid reductoisomerase: ilvC.
* Alternative to steps 2-3: (S)-2-Acetolactate => (R)-2,3-Dihydroxy-3-methylbutanoate. (R)-2,3-Dihydroxy-3-methylbutanoate + NADP+ <=> (S)-2-Acetolactate + NADPH + H+ (R04439, EC 1.1.1.86). Catalysed by ketol-acid reductoisomerase: ilvC.
4. (R)-2,3-Dihydroxy-3-methylbutanoate <=> 3-Methyl-2-oxobutanoic acid. (R)-2,3-Dihydroxy-3-methylbutanoate <=> 3-Methyl-2-oxobutanoic acid + H2O (R04441, EC 4.2.1.9). Catalysed by dihydroxy-acid dehydratase: ilvD (NMO_1006).
5. 3-Methyl-2-oxobutanoic acid <=> L-Valine. L-Valine + 2-Oxoglutarate <=> 3-Methyl-2-oxobutanoic acid + L-Glutamate (R01214, EC 2.6.1.42). Catalysed by branched-chain amino acid aminotransferase: ilvE (NMO_1704).
6. New starting compound: 2-Oxobutanoate <=> (S)-2-Aceto-2-hydroxybutanoate. Pyruvate + 2-Oxobutanoate <=> (S)-2-Aceto-2-hydroxybutanoate + CO2 (R08648, EC 2.2.1.6). Catalysed by acetolactate synthase I/II/III large subunit: ilvI; acetolactate synthase I/III small subunit: ilvH.
7. (S)-2-Aceto-2-hydroxybutanoate <=> (R)-3-Hydroxy-3-methyl-2-oxopentanoate (R05069, EC 1.1.1.86). Catalysed by ketol-acid reductoisomerase: ilvC.
8. (R)-3-Hydroxy-3-methyl-2-oxopentanoate <=> (R)-2,3-Dihydroxy-3-methylpentanoate. (R)-2,3-Dihydroxy-3-methylpentanoate + NADP+ <=> (R)-3-Hydroxy-3-methyl-2-oxopentanoate + NADPH + H+ (R05068, EC 1.1.1.86). Catalysed by ketol-acid reductoisomerase: ilvC.
9. (R)-2,3-Dihydroxy-3-methylpentanoate <=> (S)-3-Methyl-2-oxopentanoic acid. (R)-2,3-Dihydroxy-3-methylpentanoate <=> (S)-3-Methyl-2-oxopentanoic acid + H2O (R05070, EC 4.2.1.9). Catalysed by dihydroxy-acid dehydratase: ilvD.
10. (S)-3-Methyl-2-oxopentanoic acid <=> L-Isoleucine. L-Isoleucine + 2-Oxoglutarate <=> (S)-3-Methyl-2-oxopentanoic acid + L-Glutamate (R02199, EC 2.6.1.42). Catalysed by branched-chain amino acid aminotransferase: ilvE.

[Histidine biosynthesis, PRPP => histidine (module M00026, complete in this genome)]
1. 5-Phospho-alpha-D-ribose 1-diphosphate <=> 1-(5-Phospho-D-ribosyl)-ATP. 1-(5-Phospho-D-ribosyl)-ATP + Diphosphate <=> ATP + 5-Phospho-alpha-D-ribose 1-diphosphate (R01071, EC 2.4.2.17). Catalysed by ATP phosphoribosyltransferase: hisG (NMO_1407); ATP phosphoribosyltransferase regulatory subunit: hisZ (NMO_0702).
2. 1-(5-Phospho-D-ribosyl)-ATP <=> Phosphoribosyl-AMP. 1-(5-Phospho-D-ribosyl)-ATP + H2O <=> Phosphoribosyl-AMP + Diphosphate (R04035, EC 3.6.1.31). Catalysed by phosphoribosyl-ATP pyrophosphohydrolase: hisE (NMO_0488).
3. Phosphoribosyl-AMP <=> 5-(5-Phospho-D-ribosylaminoformimino)-1-(5-phosphoribosyl)-imidazole-4-carboxamide. Phosphoribosyl-AMP + H2O <=> 5-(5-Phospho-D-ribosylaminoformimino)-1-(5-phosphoribosyl)-imidazole-4-carboxamide (R04037, EC 3.5.4.19). Catalysed by phosphoribosyl-AMP cyclohydrolase: hisI (NMO_0514).
4. 5-(5-Phospho-D-ribosylaminoformimino)-1-(5-phosphoribosyl)-imidazole-4-carboxamide <=> N-(5'-Phospho-D-1'-ribulosylformimino)-5-amino-1-(5''-phospho-D-ribosyl)-4-imidazolecarboxamide (R04640, EC 5.3.1.16). Catalysed by phosphoribosylformimino-5-aminoimidazole carboxamide ribotide isomerase: hisA (NMO_0516).
5. N-(5'-Phospho-D-1'-ribulosylformimino)-5-amino-1-(5''-phospho-D-ribosyl)-4-imidazolecarboxamide <=> D-erythro-1-(Imidazol-4-yl)glycerol 3-phosphate. N-(5'-Phospho-D-1'-ribulosylformimino)-5-amino-1-(5''-phospho-D-ribosyl)-4-imidazolecarboxamide + L-Glutamine <=> D-erythro-1-(Imidazol-4-yl)glycerol 3-phosphate + 1-(5'-Phosphoribosyl)-5-amino-4-imidazolecarboxamide + L-Glutamate (R04558, EC 4.3.2.10). Catalysed by imidazole glycerol-phosphate synthase subunit HisF: hisF (NMO_0515); imidazole glycerol-phosphate synthase subunit HisH: hisH (NMO_0517).
6. D-erythro-1-(Imidazol-4-yl)glycerol 3-phosphate <=> 3-(Imidazol-4-yl)-2-oxopropyl phosphate. D-erythro-1-(Imidazol-4-yl)glycerol 3-phosphate <=> 3-(Imidazol-4-yl)-2-oxopropyl phosphate + H2O (R03457, EC 4.2.1.19). Catalysed by imidazoleglycerol-phosphate dehydratase: hisB (NMO_1411).
7. 3-(Imidazol-4-yl)-2-oxopropyl phosphate <=> L-Histidinol phosphate. L-Histidinol phosphate + 2-Oxoglutarate <=> 3-(Imidazol-4-yl)-2-oxopropyl phosphate + L-Glutamate (R03243, EC 2.6.1.9). Catalysed by histidinol-phosphate aminotransferase: hisC (NMO_1410).
8. L-Histidinol phosphate <=> L-Histidinol. Reaction R03013. No gene is listed for this step.
9. L-Histidinol <=> L-Histidinal. L-Histidinol + NAD+ <=> L-Histidinal + NADH + H+ (R03012, EC 1.1.1.23). Catalysed by histidinol dehydrogenase: hisD (NMO_1409).
10. L-Histidinal <=> L-Histidine. L-Histidinal + H2O + NAD+ <=> L-Histidine + NADH + H+ (R01163, EC 1.1.1.23). Catalysed by histidinol dehydrogenase: hisD.

[Heme biosynthesis, plants and bacteria, glutamate => heme (module M00121, complete in this genome)]
1. L-Glutamate <=> L-Glutamyl-tRNA(Glu). tRNA(Glu) + L-Glutamate + ATP <=> L-Glutamyl-tRNA(Glu) + Diphosphate + AMP (R05578, EC 6.1.1.17). Catalysed by glutamyl-tRNA synthetase: gltX (NMO_0014).
2. L-Glutamyl-tRNA(Glu) <=> (S)-4-Amino-5-oxopentanoate. L-Glutamyl-tRNA(Glu) + NADPH + H+ <=> (S)-4-Amino-5-oxopentanoate + tRNA(Glu) + NADP+ (R04109, EC 1.2.1.70). Catalysed by glutamyl-tRNA reductase: hemA (NMO_0459).
3. (S)-4-Amino-5-oxopentanoate <=> 5-Aminolevulinate. 5-Aminolevulinate <=> (S)-4-Amino-5-oxopentanoate (R02272, EC 5.4.3.8). Catalysed by glutamate-1-semialdehyde 2,1-aminomutase: hemL (NMO_0302).
4. 5-Aminolevulinate <=> Porphobilinogen. 2 5-Aminolevulinate <=> Porphobilinogen + 2 H2O (R00036, EC 4.2.1.24). Catalysed by porphobilinogen synthase: hemB (NMO_0690).
5. Porphobilinogen <=> Hydroxymethylbilane. 4 Porphobilinogen + H2O <=> Hydroxymethylbilane + 4 Ammonia (R00084, EC 2.5.1.61). Catalysed by hydroxymethylbilane synthase: hemC (NMO_0421).
6. Hydroxymethylbilane <=> Uroporphyrinogen III. Hydroxymethylbilane <=> Uroporphyrinogen III + H2O (R03165, EC 4.2.1.75). Catalysed by uroporphyrinogen-III synthase: hemD (NMO_0666).
7. Uroporphyrinogen III <=> Coproporphyrinogen III. Uroporphyrinogen III <=> Coproporphyrinogen III + 4 CO2 (R03197, EC 4.1.1.37). Catalysed by uroporphyrinogen decarboxylase: hemE (NMO_0669).
8. Coproporphyrinogen III <=> Protoporphyrinogen IX. Coproporphyrinogen III + 2 S-Adenosyl-L-methionine <=> Protoporphyrinogen IX + 2 CO2 + 2 L-Methionine + 2 5'-Deoxyadenosine (R06895, EC 1.3.98.3). Catalysed by oxygen-independent coproporphyrinogen III oxidase: hemN (NMO_1660).
9. Protoporphyrinogen IX => Protoporphyrin. Protoporphyrinogen IX + 3 Acceptor <=> Protoporphyrin + 3 Reduced acceptor (R12605, EC 1.3.99.-). Catalysed by protoporphyrinogen IX oxidase: NMO_1730.
10. Protoporphyrin <=> Heme. Protoporphyrin + Fe2+ <=> Heme + 2 H+ (R00310, EC 4.98.1.1). Catalysed by protoporphyrin/coproporphyrin ferrochelatase: hemH (NMO_0608).

[Siroheme biosynthesis, glutamyl-tRNA => siroheme (module M00846, complete in this genome)]
1. L-Glutamyl-tRNA(Glu) <=> (S)-4-Amino-5-oxopentanoate. Reaction R04109 (hemA), as in step 2 of module M00121.
2. (S)-4-Amino-5-oxopentanoate <=> 5-Aminolevulinate. Reaction R02272 (hemL), as in step 3 of module M00121.
3. 5-Aminolevulinate <=> Porphobilinogen. Reaction R00036 (hemB), as in step 4 of module M00121.
4. Porphobilinogen <=> Hydroxymethylbilane. Reaction R00084 (hemC), as in step 5 of module M00121.
5. Hydroxymethylbilane <=> Uroporphyrinogen III. Reaction R03165 (hemD), as in step 6 of module M00121.
6. Uroporphyrinogen III <=> Precorrin 2. 2 S-Adenosyl-L-methionine + Uroporphyrinogen III <=> 2 S-Adenosyl-L-homocysteine + Precorrin 2 (R03194, EC 2.1.1.107). Catalysed by uroporphyrin-III C-methyltransferase / precorrin-2 dehydrogenase / sirohydrochlorin ferrochelatase: cysG (NMO_1012); uroporphyrin-III C-methyltransferase: hemX (NMO_0667).
7. Precorrin 2 <=> Sirohydrochlorin. Precorrin 2 + NAD+ <=> Sirohydrochlorin + NADH + H+ (R03947, EC 1.3.1.76). Catalysed by uroporphyrin-III C-methyltransferase / precorrin-2 dehydrogenase / sirohydrochlorin ferrochelatase: cysG.
8. Sirohydrochlorin <=> Siroheme. Siroheme + 2 H+ <=> Fe2+ + Sirohydrochlorin (R02864, EC 4.99.1.4). Catalysed by uroporphyrin-III C-methyltransferase / precorrin-2 dehydrogenase / sirohydrochlorin ferrochelatase: cysG.

[Shikimate pathway, phosphoenolpyruvate + erythrose-4P => chorismate (module M00022, complete in this genome)]
1. Phosphoenolpyruvate + D-Erythrose 4-phosphate <=> 2-Dehydro-3-deoxy-D-arabino-heptonate 7-phosphate. Phosphoenolpyruvate + D-Erythrose 4-phosphate + H2O <=> 2-Dehydro-3-deoxy-D-arabino-heptonate 7-phosphate + Orthophosphate (R01826, EC 2.5.1.54). Catalysed by 3-deoxy-7-phosphoheptulonate synthase: aroG (NMO_1733).
2. 2-Dehydro-3-deoxy-D-arabino-heptonate 7-phosphate <=> 3-Dehydroquinate. 2-Dehydro-3-deoxy-D-arabino-heptonate 7-phosphate <=> 3-Dehydroquinate + Orthophosphate (R03083, EC 4.2.3.4). Catalysed by 3-dehydroquinate synthase: aroB (NMO_0364).
3. 3-Dehydroquinate <=> 3-Dehydroshikimate. 3-Dehydroquinate <=> 3-Dehydroshikimate + H2O (R03084, EC 4.2.1.10). Catalysed by 3-dehydroquinate dehydratase I: aroD (NMO_1279).
4. 3-Dehydroshikimate <=> Shikimate. Shikimate + NADP+ <=> 3-Dehydroshikimate + NADPH + H+ (R02413, EC 1.1.1.25). Catalysed by shikimate dehydrogenase: aroE (NMO_1682).
5. Shikimate <=> Shikimate 3-phosphate. ATP + Shikimate <=> ADP + Shikimate 3-phosphate (R02412, EC 2.7.1.71). Catalysed by shikimate kinase: aroK (NMO_0365).
6. Shikimate 3-phosphate <=> 5-O-(1-Carboxyvinyl)-3-phosphoshikimate. Phosphoenolpyruvate + Shikimate 3-phosphate <=> Orthophosphate + 5-O-(1-Carboxyvinyl)-3-phosphoshikimate (R03460, EC 2.5.1.19). Catalysed by 3-phosphoshikimate 1-carboxyvinyltransferase: aroA (NMO_1264).
7. 5-O-(1-Carboxyvinyl)-3-phosphoshikimate <=> Chorismate. 5-O-(1-Carboxyvinyl)-3-phosphoshikimate <=> Chorismate + Orthophosphate (R01714, EC 4.2.3.5). Catalysed by chorismate synthase: aroC (NMO_1499).

[Tryptophan biosynthesis, chorismate => tryptophan (module M00023, complete in this genome)]
1. Chorismate <=> Anthranilate. Chorismate + Ammonia <=> Anthranilate + Pyruvate + H2O (R00985, EC 4.1.3.27). Catalysed by anthranilate synthase component I: trpE (NMO_0952); anthranilate synthase component II: trpG (NMO_0865). Alternatively: Chorismate + L-Glutamine <=> Anthranilate + Pyruvate + L-Glutamate (R00986, EC 4.1.3.27). Catalysed by anthranilate synthase component I: trpE; anthranilate synthase component II: trpG.
2. Anthranilate <=> N-(5-Phospho-D-ribosyl)anthranilate. N-(5-Phospho-D-ribosyl)anthranilate + Diphosphate <=> Anthranilate + 5-Phospho-alpha-D-ribose 1-diphosphate (R01073, EC 2.4.2.18). Catalysed by anthranilate phosphoribosyltransferase: trpD (NMO_0866).
3. N-(5-Phospho-D-ribosyl)anthranilate <=> 1-(2-Carboxyphenylamino)-1-deoxy-D-ribulose 5-phosphate (R03509, EC 5.3.1.24). Catalysed by phosphoribosylanthranilate isomerase: trpF (NMO_0580).
4. 1-(2-Carboxyphenylamino)-1-deoxy-D-ribulose 5-phosphate <=> Indoleglycerol phosphate. 1-(2-Carboxyphenylamino)-1-deoxy-D-ribulose 5-phosphate <=> Indoleglycerol phosphate + CO2 + H2O (R03508, EC 4.1.1.48). Catalysed by indole-3-glycerol phosphate synthase: trpC (NMO_1764).
5. Indoleglycerol phosphate <=> L-Tryptophan. L-Serine + Indoleglycerol phosphate <=> L-Tryptophan + D-Glyceraldehyde 3-phosphate + H2O (R02722, EC 4.2.1.20). Catalysed by tryptophan synthase alpha chain: trpA (NMO_0564); tryptophan synthase beta chain: trpB (NMO_0591).

[Threonine biosynthesis, aspartate => homoserine => threonine (module M00018, complete in this genome)]
1. L-Aspartate <=> 4-Phospho-L-aspartate. ATP + L-Aspartate <=> ADP + 4-Phospho-L-aspartate (R00480, EC 2.7.2.4). Catalysed by aspartate kinase: lysC (NMO_1322).
2. 4-Phospho-L-aspartate <=> L-Aspartate 4-semialdehyde. L-Aspartate 4-semialdehyde + Orthophosphate + NADP+ <=> 4-Phospho-L-aspartate + NADPH + H+ (R02291, EC 1.2.1.11). Catalysed by aspartate-semialdehyde dehydrogenase: NMO_0088.
3. L-Aspartate 4-semialdehyde <=> L-Homoserine. L-Homoserine + NAD+ <=> L-Aspartate 4-semialdehyde + NADH + H+ (R01773, EC 1.1.1.3). Catalysed by homoserine dehydrogenase: hom (NMO_1040). Alternatively: L-Homoserine + NADP+ <=> L-Aspartate 4-semialdehyde + NADPH + H+ (R01775, EC 1.1.1.3). Catalysed by homoserine dehydrogenase: hom.
4. L-Homoserine <=> O-Phospho-L-homoserine. ATP + L-Homoserine <=> ADP + O-Phospho-L-homoserine (R01771, EC 2.7.1.39). Catalysed by homoserine kinase type II: thrB (NMO_0137).
5. O-Phospho-L-homoserine <=> L-Threonine. O-Phospho-L-homoserine + H2O <=> L-Threonine + Orthophosphate (R01466, EC 4.2.3.1). Catalysed by threonine synthase: thrC (NMO_1082).

[Leucine biosynthesis, 2-oxoisovalerate => 2-oxoisocaproate (module M00432, complete in this genome)]
1. 3-Methyl-2-oxobutanoic acid + Acetyl-CoA <=> alpha-Isopropylmalate. alpha-Isopropylmalate + CoA <=> Acetyl-CoA + 3-Methyl-2-oxobutanoic acid + H2O (R01213, EC 2.3.3.13). Catalysed by 2-isopropylmalate synthase: leuA (NMO_0973).
2. alpha-Isopropylmalate <=> (2R,3S)-3-Isopropylmalate. alpha-Isopropylmalate <=> 2-Isopropylmaleate + H2O (R03968, EC 4.2.1.33). Catalysed by 3-isopropylmalate/(R)-2-methylmalate dehydratase large subunit: leuC (NMO_1092); 3-isopropylmalate/(R)-2-methylmalate dehydratase small subunit: leuD (NMO_1094). Then: (2R,3S)-3-Isopropylmalate <=> 2-Isopropylmaleate + H2O (R04001, EC 4.2.1.33). Catalysed by 3-isopropylmalate/(R)-2-methylmalate dehydratase large subunit: leuC; 3-isopropylmalate/(R)-2-methylmalate dehydratase small subunit: leuD.
3. (2R,3S)-3-Isopropylmalate => 4-Methyl-2-oxopentanoate. (2R,3S)-3-Isopropylmalate + NAD+ <=> (2S)-2-Isopropyl-3-oxosuccinate + NADH + H+ (R04426, EC 1.1.1.85). Catalysed by 3-isopropylmalate dehydrogenase: leuB (NMO_1097). Then: 4-Methyl-2-oxopentanoate + CO2 <=> (2S)-2-Isopropyl-3-oxosuccinate (R01652). Non-enzymatic.

[dTDP-L-Rha biosynthesis, Glc-1P => dTDP-L-Rha (module M00793, complete in this genome)]
1. D-Glucose 1-phosphate <=> dTDP-glucose. dTTP + D-Glucose 1-phosphate <=> Diphosphate + dTDP-glucose (R02328, EC 2.7.7.24). Catalysed by glucose-1-phosphate thymidylyltransferase: rfbA (NMO_1947).
2. dTDP-glucose <=> dTDP-4-oxo-6-deoxy-D-glucose. dTDP-glucose <=> dTDP-4-oxo-6-deoxy-D-glucose + H2O (R06513, EC 4.2.1.46). Catalysed by dTDP-glucose 4,6-dehydratase: rfbB (NMO_1946).
3. dTDP-4-oxo-6-deoxy-D-glucose <=> dTDP-4-dehydro-beta-L-rhamnose (R06514, EC 5.1.3.13). Catalysed by dTDP-4-dehydrorhamnose 3,5-epimerase: rfbC (NMO_1948).
4. dTDP-4-dehydro-beta-L-rhamnose <=> dTDP-L-rhamnose. dTDP-L-rhamnose + NADP+ <=> dTDP-4-dehydro-beta-L-rhamnose + NADPH + H+ (R02777, EC 1.1.1.133). Catalysed by dTDP-4-dehydrorhamnose reductase: rfbD (NMO_0645).

[Phenylalanine biosynthesis, chorismate => phenylpyruvate => phenylalanine (module M00024, complete in this genome)]
1. Chorismate <=> Prephenate (R01715, EC 5.4.99.5). Catalysed by chorismate mutase / prephenate dehydratase: pheA (NMO_1595).
2. Prephenate <=> Phenylpyruvate. Prephenate <=> Phenylpyruvate + H2O + CO2 (R01373, EC 4.2.1.51). Catalysed by chorismate mutase / prephenate dehydratase: pheA.
3. Phenylpyruvate <=> L-Phenylalanine. L-Phenylalanine + 2-Oxoglutarate <=> Phenylpyruvate + L-Glutamate (R00694, EC 2.6.1.1, 2.6.1.57, 2.6.1.9). Catalysed by aspartate aminotransferase: aspC (NMO_0422); histidinol-phosphate aminotransferase: hisC; aromatic-amino-acid transaminase: tyrB (NMO_1497).

[Cysteine biosynthesis, serine => cysteine (module M00021, complete in this genome)]
1. L-Serine <=> O-Acetyl-L-serine. L-Serine + Acetyl-CoA <=> O-Acetyl-L-serine + CoA (R00586, EC 2.3.1.30). Catalysed by serine O-acetyltransferase: cysE (NMO_0443).
2. O-Acetyl-L-serine + Hydrogen sulfide <=> L-Cysteine. O-Acetyl-L-serine + Hydrogen sulfide <=> L-Cysteine + Acetate (R00897, EC 2.5.1.47). Catalysed by cysteine synthase: cysK (NMO_0652).

[Riboflavin biosynthesis, plants and bacteria, GTP => riboflavin/FMN/FAD (module M00125, partly present)]
1. GTP <=> 2,5-Diamino-6-(5-phospho-D-ribosylamino)pyrimidin-4(3H)-one. GTP + 4 H2O <=> Formate + 2,5-Diamino-6-(5-phospho-D-ribosylamino)pyrimidin-4(3H)-one + 2 Orthophosphate (R00425, EC 3.5.4.25). Catalysed by GTP cyclohydrolase II: ribA (NMO_1068); 3,4-dihydroxy 2-butanone 4-phosphate synthase / GTP cyclohydrolase II: ribB (NMO_1070).
2. 2,5-Diamino-6-(5-phospho-D-ribosylamino)pyrimidin-4(3H)-one <=> 5-Amino-6-(5'-phosphoribosylamino)uracil. 2,5-Diamino-6-(5-phospho-D-ribosylamino)pyrimidin-4(3H)-one + H2O <=> 5-Amino-6-(5'-phosphoribosylamino)uracil + Ammonia (R03459, EC 3.5.4.26). Catalysed by diaminohydroxyphosphoribosylaminopyrimidine deaminase / 5-amino-6-(5-phosphoribosylamino)uracil reductase: ribD (NMO_0361).
3. 5-Amino-6-(5'-phosphoribosylamino)uracil <=> 5-Amino-6-(5'-phospho-D-ribitylamino)uracil. 5-Amino-6-(5'-phospho-D-ribitylamino)uracil + NADP+ <=> 5-Amino-6-(5'-phosphoribosylamino)uracil + NADPH + H+ (R03458, EC 1.1.1.193). Catalysed by diaminohydroxyphosphoribosylaminopyrimidine deaminase / 5-amino-6-(5-phosphoribosylamino)uracil reductase: ribD.
4. 5-Amino-6-(5'-phospho-D-ribitylamino)uracil <=> 5-Amino-6-(1-D-ribitylamino)uracil. Reaction R07280. No gene is listed for this step.
5. New starting compound: D-Ribulose 5-phosphate <=> L-3,4-Dihydroxybutan-2-one 4-phosphate. D-Ribulose 5-phosphate <=> L-3,4-Dihydroxybutan-2-one 4-phosphate + Formate (R07281, EC 4.1.99.12). Catalysed by 3,4-dihydroxy 2-butanone 4-phosphate synthase / GTP cyclohydrolase II: ribB.
6. 5-Amino-6-(1-D-ribitylamino)uracil + L-3,4-Dihydroxybutan-2-one 4-phosphate <=> 6,7-Dimethyl-8-(D-ribityl)lumazine. 5-Amino-6-(1-D-ribitylamino)uracil + L-3,4-Dihydroxybutan-2-one 4-phosphate <=> 6,7-Dimethyl-8-(D-ribityl)lumazine + 2 H2O + Orthophosphate (R04457, EC 2.5.1.78). Catalysed by 6,7-dimethyl-8-ribityllumazine synthase: ribE (NMO_0574).
7. 6,7-Dimethyl-8-(D-ribityl)lumazine <=> Riboflavin. 2 6,7-Dimethyl-8-(D-ribityl)lumazine <=> Riboflavin + 5-Amino-6-(1-D-ribitylamino)uracil (R00066, EC 2.5.1.9). Catalysed by riboflavin synthase: ribC (NMO_1060).
8. Riboflavin <=> FMN. ATP + Riboflavin <=> ADP + FMN (R00549, EC 2.7.1.26). Catalysed by riboflavin kinase / FMN adenylyltransferase: ribF (NMO_0327).
9. FMN <=> FAD. ATP + FMN <=> Diphosphate + FAD (R00161, EC 2.7.7.2). Catalysed by riboflavin kinase / FMN adenylyltransferase: ribF.

[C5 isoprenoid biosynthesis, non-mevalonate pathway (module M00096, partly present)]
1. D-Glyceraldehyde 3-phosphate + Pyruvate <=> 1-Deoxy-D-xylulose 5-phosphate. Pyruvate + D-Glyceraldehyde 3-phosphate <=> 1-Deoxy-D-xylulose 5-phosphate + CO2 (R05636, EC 2.2.1.7). Catalysed by 1-deoxy-D-xylulose-5-phosphate synthase: dxs (NMO_0299).
2. 1-Deoxy-D-xylulose 5-phosphate <=> 2-C-Methyl-D-erythritol 4-phosphate. 2-C-Methyl-D-erythritol 4-phosphate + NADP+ <=> 1-Deoxy-D-xylulose 5-phosphate + NADPH + H+ (R05688, EC 1.1.1.267). Catalysed by 1-deoxy-D-xylulose-5-phosphate reductoisomerase: dxr (NMO_1854).
3. 2-C-Methyl-D-erythritol 4-phosphate <=> 4-(Cytidine 5'-diphospho)-2-C-methyl-D-erythritol. 2-C-Methyl-D-erythritol 4-phosphate + CTP <=> 4-(Cytidine 5'-diphospho)-2-C-methyl-D-erythritol + Diphosphate (R05633, EC 2.7.7.60). Catalysed by 2-C-methyl-D-erythritol 4-phosphate cytidylyltransferase: ispD (NMO_1334).
4. 4-(Cytidine 5'-diphospho)-2-C-methyl-D-erythritol <=> 2-Phospho-4-(cytidine 5'-diphospho)-2-C-methyl-D-erythritol. 4-(Cytidine 5'-diphospho)-2-C-methyl-D-erythritol + ATP <=> 2-Phospho-4-(cytidine 5'-diphospho)-2-C-methyl-D-erythritol + ADP (R05634, EC 2.7.1.148). Catalysed by 4-diphosphocytidyl-2-C-methyl-D-erythritol kinase: NMO_0751.
5. 2-Phospho-4-(cytidine 5'-diphospho)-2-C-methyl-D-erythritol <=> 2-C-Methyl-D-erythritol 2,4-cyclodiphosphate. 2-Phospho-4-(cytidine 5'-diphospho)-2-C-methyl-D-erythritol <=> 2-C-Methyl-D-erythritol 2,4-cyclodiphosphate + CMP (R05637, EC 4.6.1.12). Catalysed by 2-C-methyl-D-erythritol 2,4-cyclodiphosphate synthase: ispF (NMO_1333).
6. 2-C-Methyl-D-erythritol 2,4-cyclodiphosphate <=> 1-Hydroxy-2-methyl-2-butenyl 4-diphosphate. 2-C-Methyl-D-erythritol 2,4-cyclodiphosphate + 2 Reduced ferredoxin <=> 1-Hydroxy-2-methyl-2-butenyl 4-diphosphate + H2O + 2 Oxidized ferredoxin (R08689, EC 1.17.7.1). Catalysed by (E)-4-hydroxy-3-methylbut-2-enyl-diphosphate synthase: ispG (NMO_1151). Alternatively: 1-Hydroxy-2-methyl-2-butenyl 4-diphosphate + H2O + Oxidized flavodoxin <=> 2-C-Methyl-D-erythritol 2,4-cyclodiphosphate + Reduced flavodoxin (R10859, EC 1.17.7.3). Catalysed by (E)-4-hydroxy-3-methylbut-2-enyl-diphosphate synthase: ispG.
7. 1-Hydroxy-2-methyl-2-butenyl 4-diphosphate <=> Isopentenyl diphosphate. 1-Hydroxy-2-methyl-2-butenyl 4-diphosphate + 2 Reduced ferredoxin + 2 H+ <=> Isopentenyl diphosphate + 2 Oxidized ferredoxin + H2O (R05884, EC 1.17.7.4). Catalysed by 4-hydroxy-3-methylbut-2-en-1-yl diphosphate reductase: lytB (NMO_0330).
8. Isopentenyl diphosphate <=> Dimethylallyl diphosphate. Reaction R01123. No gene is listed for this step.

[Lysine biosynthesis, DAP aminotransferase pathway, aspartate => lysine (module M00527, partly present)]
1. L-Aspartate <=> 4-Phospho-L-aspartate. Reaction R00480 (lysC), as in step 1 of module M00018.
2. 4-Phospho-L-aspartate <=> L-Aspartate 4-semialdehyde. Reaction R02291 (NMO_0088), as in step 2 of module M00018.
3. L-Aspartate 4-semialdehyde <=> (2S,4S)-4-Hydroxy-2,3,4,5-tetrahydrodipicolinate. L-Aspartate 4-semialdehyde + Pyruvate <=> (2S,4S)-4-Hydroxy-2,3,4,5-tetrahydrodipicolinate + H2O (R10147, EC 4.3.3.7). Catalysed by 4-hydroxy-tetrahydrodipicolinate synthase: dapA (NMO_0824).
4. (2S,4S)-4-Hydroxy-2,3,4,5-tetrahydrodipicolinate <=> 2,3,4,5-Tetrahydrodipicolinate. 2,3,4,5-Tetrahydrodipicolinate + NAD+ + H2O <=> (2S,4S)-4-Hydroxy-2,3,4,5-tetrahydrodipicolinate + NADH + H+ (R04198, EC 1.17.1.8). Catalysed by 4-hydroxy-tetrahydrodipicolinate reductase: dapB (NMO_1837). Alternatively: 2,3,4,5-Tetrahydrodipicolinate + NADP+ + H2O <=> (2S,4S)-4-Hydroxy-2,3,4,5-tetrahydrodipicolinate + NADPH + H+ (R04199, EC 1.17.1.8). Catalysed by 4-hydroxy-tetrahydrodipicolinate reductase: dapB.
5. 2,3,4,5-Tetrahydrodipicolinate <=> LL-2,6-Diaminoheptanedioate. Reaction R07613. No gene is listed for this step.
6. LL-2,6-Diaminoheptanedioate <=> meso-2,6-Diaminoheptanedioate (R02735, EC 5.1.1.7). Catalysed by diaminopimelate epimerase: dapF (NMO_0650).
7. meso-2,6-Diaminoheptanedioate <=> L-Lysine. meso-2,6-Diaminoheptanedioate <=> L-Lysine + CO2 (R00451, EC 4.1.1.20). Catalysed by diaminopimelate decarboxylase: lysA (NMO_0185).

[Ubiquinone biosynthesis, prokaryotes, chorismate (+ polyprenyl-PP) => ubiquinol (module M00117, partly present)]
1. Chorismate <=> 4-Hydroxybenzoate. 4-Hydroxybenzoate + Pyruvate <=> Chorismate (R01302, EC 4.1.3.40). Catalysed by chorismate lyase: NMO_0624.
2. 4-Hydroxybenzoate + all-trans-Polyprenyl diphosphate <=> 4-Hydroxy-3-polyprenylbenzoate. all-trans-Polyprenyl diphosphate + 4-Hydroxybenzoate <=> 4-Hydroxy-3-polyprenylbenzoate + Diphosphate (R05000, EC 2.5.1.39). Catalysed by 4-hydroxybenzoate polyprenyltransferase: ubiA (NMO_0625).
3. 4-Hydroxy-3-polyprenylbenzoate <=> 2-Polyprenylphenol. 2-Polyprenylphenol + CO2 <=> 4-Hydroxy-3-polyprenylbenzoate (R04985, EC 4.1.1.98). Catalysed by 4-hydroxy-3-polyprenylbenzoate decarboxylase: NMO_1512; flavin prenyltransferase: ubiX (NMO_0226).
4. 2-Polyprenylphenol <=> 2-Polyprenyl-6-hydroxyphenol. Reaction R08768. No gene is listed for this step.
5. 2-Polyprenyl-6-hydroxyphenol <=> 2-Polyprenyl-6-methoxyphenol. 2-Polyprenyl-6-hydroxyphenol + S-Adenosyl-L-methionine <=> 2-Polyprenyl-6-methoxyphenol + S-Adenosyl-L-homocysteine (R08769, EC 2.1.1.222). Catalysed by 2-polyprenyl-6-hydroxyphenyl methylase / 3-demethylubiquinone-9 3-methyltransferase: ubiG (NMO_0136).
6. 2-Polyprenyl-6-methoxyphenol <=> 2-Methoxy-6-all-trans-polyprenyl-1,4-benzoquinol. Reaction R12658. No gene is listed for this step.
7. 2-Methoxy-6-all-trans-polyprenyl-1,4-benzoquinol <=> 5-Methoxy-2-methyl-3-(all-trans-polyprenyl)benzene-1,4-diol. S-Adenosyl-L-methionine + 2-Methoxy-6-all-trans-polyprenyl-1,4-benzoquinol <=> S-Adenosyl-L-homocysteine + 5-Methoxy-2-methyl-3-(all-trans-polyprenyl)benzene-1,4-diol (R09737, EC 2.1.1.201). Catalysed by demethylmenaquinone methyltransferase / 2-methoxy-6-polyprenyl-1,4-benzoquinol methylase: ubiE (NMO_0634).
8. 5-Methoxy-2-methyl-3-(all-trans-polyprenyl)benzene-1,4-diol <=> 3-Demethylubiquinol. Reaction R12067. No gene is listed for this step.
9. 3-Demethylubiquinol <=> Ubiquinol. S-Adenosyl-L-methionine + 3-Demethylubiquinol <=> S-Adenosyl-L-homocysteine + Ubiquinol (R12657, EC 2.1.1.64). Catalysed by 2-polyprenyl-6-hydroxyphenyl methylase / 3-demethylubiquinone-9 3-methyltransferase: ubiG.

[Ornithine-ammonia cycle (module M00978, partly present)]
1. Ammonia <=> L-Glutamine. ATP + L-Glutamate + Ammonia <=> ADP + Orthophosphate + L-Glutamine (R00253, EC 6.3.1.2). Catalysed by glutamine synthetase: glnA (NMO_1681).
2. L-Glutamine <=> Carbamoyl phosphate. 2 ATP + L-Glutamine + HCO3- + H2O <=> 2 ADP + Orthophosphate + L-Glutamate + Carbamoyl phosphate (R00575, EC 6.3.5.5). Catalysed by carbamoyl-phosphate synthase large subunit: carB (NMO_0311); carbamoyl-phosphate synthase small subunit: carA (NMO_0316).
3. Carbamoyl phosphate <=> L-Citrulline. Carbamoyl phosphate + L-Ornithine <=> Orthophosphate + L-Citrulline (R01398, EC 2.1.3.3). Catalysed by ornithine carbamoyltransferase: argF (NMO_1384).
4. L-Citrulline <=> N-(L-Arginino)succinate. ATP + L-Citrulline + L-Aspartate <=> AMP + Diphosphate + N-(L-Arginino)succinate (R01954, EC 6.3.4.5). Catalysed by argininosuccinate synthase: argG (NMO_0045).
5. N-(L-Arginino)succinate <=> L-Arginine. N-(L-Arginino)succinate <=> Fumarate + L-Arginine (R01086, EC 4.3.2.1). Catalysed by argininosuccinate lyase: argH (NMO_0523).
6. L-Arginine <=> CO2 + Ammonia. Reaction R13308. No gene is listed for this step.

[Pantothenate biosynthesis, valine/L-aspartate => pantothenate (module M00119, partly present)]
1. L-Valine <=> 3-Methyl-2-oxobutanoic acid. Reaction R01214 (ilvE), as in step 5 of module M00019.
2. 3-Methyl-2-oxobutanoic acid <=> 2-Dehydropantoate. 5,10-Methylenetetrahydrofolate + 3-Methyl-2-oxobutanoic acid + H2O <=> Tetrahydrofolate + 2-Dehydropantoate (R01226, EC 2.1.2.11). Catalysed by 3-methyl-2-oxobutanoate hydroxymethyltransferase: panB (NMO_0747).
3. 2-Dehydropantoate <=> (R)-Pantoate. Reaction R02472. No gene is listed for this step.
4. New starting compound: L-Aspartate <=> beta-Alanine. L-Aspartate <=> beta-Alanine + CO2 (R00489, EC 4.1.1.11). Catalysed by aspartate 1-decarboxylase: panD (NMO_1125).
5. (R)-Pantoate + beta-Alanine <=> Pantothenate. ATP + (R)-Pantoate + beta-Alanine <=> AMP + Diphosphate + Pantothenate (R02473, EC 6.3.2.1). Catalysed by pantoate--beta-alanine ligase: panC (NMO_0748).

[C10-C20 isoprenoid biosynthesis, bacteria (module M00364, partly present)]
1. Dimethylallyl diphosphate + Isopentenyl diphosphate <=> Geranyl diphosphate. Dimethylallyl diphosphate + Isopentenyl diphosphate <=> Diphosphate + Geranyl diphosphate (R01658, EC 2.5.1.1). Catalysed by farnesyl diphosphate synthase: ispA3 (NMO_1777).
2. Geranyl diphosphate + Isopentenyl diphosphate <=> trans,trans-Farnesyl diphosphate. Geranyl diphosphate + Isopentenyl diphosphate <=> Diphosphate + trans,trans-Farnesyl diphosphate (R02003, EC 2.5.1.10). Catalysed by farnesyl diphosphate synthase: ispA3.
3. trans,trans-Farnesyl diphosphate + Isopentenyl diphosphate <=> Geranylgeranyl diphosphate. Reaction R02061. No gene is listed for this step.

[Further reactions]
* Geranylgeranyl diphosphate <=> Prephytoene diphosphate. 2 Geranylgeranyl diphosphate <=> Diphosphate + Prephytoene diphosphate (R02065, EC 2.5.1.32). Catalysed by 15-cis-phytoene synthase: NMO_0989.
* Prephytoene diphosphate <=> 15-cis-Phytoene. Prephytoene diphosphate <=> Diphosphate + 15-cis-Phytoene (R04218, EC 2.5.1.32). Catalysed by 15-cis-phytoene synthase: NMO_0989.
* trans-Anhydromevalonate 5-phosphate <=> Isopentenyl phosphate. trans-Anhydromevalonate 5-phosphate <=> Isopentenyl phosphate + CO2 (R12895, EC 4.1.1.126). Catalysed by flavin prenyltransferase: ubiX.
* 2-Phosphoglycolate <=> Glycolate. 2-Phosphoglycolate + H2O <=> Glycolate + Orthophosphate (R01334, EC 3.1.3.18). Catalysed by phosphoglycolate phosphatase: NMO_0331, NMO_1308.
* Hydrogen peroxide <=> Oxygen. 2 Hydrogen peroxide <=> Oxygen + 2 H2O (R00009, EC 1.11.1.6). Catalysed by catalase: katA (NMO_1822).
* Glycine <=> L-Serine. 5,10-Methylenetetrahydrofolate + Glycine + H2O <=> Tetrahydrofolate + L-Serine (R00945, EC 2.1.2.1). Catalysed by glycine hydroxymethyltransferase: glyA (NMO_0956).
* Hydroxypyruvate <=> D-Glycerate. D-Glycerate + NAD+ <=> Hydroxypyruvate + NADH + H+ (R01388, EC 1.1.1.29). Catalysed by glycerate dehydrogenase: NMO_1977.
* Glycine <=> Ammonia. Glycine + Tetrahydrofolate + NAD+ <=> 5,10-Methylenetetrahydrofolate + Ammonia + CO2 + NADH + H+ (R01221, EC 1.4.1.27). Catalysed by glycine cleavage system P protein (glycine dehydrogenase): gcvP (NMO_1495); dihydrolipoyl dehydrogenase: lpdA2 (NMO_0844), lpdA3 (NMO_0853), lpdA (NMO_1181); glycine cleavage system T protein (aminomethyltransferase): gcvT (NMO_0457); glycine cleavage system H protein: gcvH (NMO_0458).
* Demethylmenaquinol <=> Menaquinol. Demethylmenaquinol + S-Adenosyl-L-methionine <=> Menaquinol + S-Adenosyl-L-homocysteine (R09736, EC 2.1.1.163). Catalysed by demethylmenaquinone methyltransferase / 2-methoxy-6-polyprenyl-1,4-benzoquinol methylase: ubiE.
* D-Mannose 6-phosphate <=> D-Mannose 1-phosphate (R01818, EC 5.4.2.8). Catalysed by phosphomannomutase / phosphoglucomutase: pgm (NMO_0678).
* Anthraniloyl-CoA <=> 2-Methylquinolin-4-ol. Anthraniloyl-CoA + 2 Malonyl-CoA <=> 2-Methylquinolin-4-ol + 3 CO2 + 3 CoA (R12049, EC 2.3.1.-). Catalysed by acyl carrier protein: acp (NMO_1816).
